One subsystem of Model Exported from COBRA Toolbox (davinsaviro/21soilGEMs), a genome-scale metabolic model of an organism or community that the file does not name: 9 reactions and 14 genes.

- H2O + L-Asparagine <=> Ammonia + L-Aspartate in the cytoplasm. L-asparagine amidohydrolase, encoded by Cau_ji_chr_0682 or Cau_ji_chr_0010 or Cau_ji_chr_2620. Included by getKEGGModelForOrganism (using HMMs)
- H2O + Glycine + 5,10-Methylenetetrahydrofolate <=> L-Serine + Tetrahydrofolate in the cytoplasm. 5,10-Methylenetetrahydrofolate:glycine hydroxymethyltransferase, encoded by Cau_ji_chr_1831. Included by getKEGGModelForOrganism (using HMMs)
- H2O + Prunasin <=> D-Glucose + Mandelonitrile in the cytoplasm. (R)-Prunasin beta-D-glucohydrolase, encoded by Cau_ji_chr_1425 or Cau_ji_chr_2740 or Cau_ji_chr_3389 or Cau_ji_chr_4323 or Cau_ji_chr_1130 or Cau_ji_chr_2606 or Cau_ji_pla_0463. Included by getKEGGModelForOrganism (using HMMs)
- D-Glucose + Prunasin <=> H2O + Amygdalin in the cytoplasm. amygdalin beta-glucosidase, encoded by Cau_ji_chr_1425 or Cau_ji_chr_2740 or Cau_ji_chr_3389 or Cau_ji_chr_4323 or Cau_ji_chr_1130 or Cau_ji_chr_2606 or Cau_ji_pla_0463. Included by getKEGGModelForOrganism (using HMMs)
- L-Glutamate + 3-Cyano-L-alanine => H2O + gamma-Glutamyl-beta-cyanoalanine in the cytoplasm. (5-glutamyl)-peptide:amino-acid 5-glutamyltransferase, encoded by Cau_ji_chr_0741 or Cau_ji_chr_4019 or Cau_ji_chr_0680. Included by getKEGGModelForOrganism (using HMMs)
- L-Glutamate + 3-Aminopropiononitrile => H2O + gamma-Glutamyl-beta-aminopropiononitrile in the cytoplasm. gamma-glutamyl-beta-aminopropiononitrile amidohydrolase, encoded by Cau_ji_chr_0741 or Cau_ji_chr_4019 or Cau_ji_chr_0680. Included by getKEGGModelForOrganism (using HMMs)
- H2O + Dhurrin <=> beta-D-Glucose + (S)-4-Hydroxymandelonitrile in the cytoplasm. beta-D-glucoside glucohydrolase, encoded by Cau_ji_chr_1425 or Cau_ji_chr_2740 or Cau_ji_chr_3389 or Cau_ji_chr_4323 or Cau_ji_chr_1130 or Cau_ji_chr_2606 or Cau_ji_pla_0463. Included by getKEGGModelForOrganism (using HMMs)
- H2O + Linamarin <=> beta-D-Glucose + Acetone cyanohydrin in the cytoplasm. beta-D-glucoside glucohydrolase, encoded by Cau_ji_chr_1425 or Cau_ji_chr_2740 or Cau_ji_chr_3389 or Cau_ji_chr_4323 or Cau_ji_chr_1130 or Cau_ji_chr_2606 or Cau_ji_pla_0463. Included by getKEGGModelForOrganism (using HMMs)
- H2O + Lotaustralin => beta-D-Glucose + (2R)-2-Hydroxy-2-methylbutanenitrile in the cytoplasm. beta-D-glucoside glucohydrolase, encoded by Cau_ji_chr_1425 or Cau_ji_chr_2740 or Cau_ji_chr_3389 or Cau_ji_chr_4323 or Cau_ji_chr_1130 or Cau_ji_chr_2606 or Cau_ji_pla_0463. Included by getKEGGModelForOrganism (using HMMs)

Subsystem: Cyanoamino acid metabolism